Lipid Metabolism in an organism or community that the file does not name
Subsystem of SRR9205558.asm1 (Gibbons-Lab/2021_microbiome_course_data), a genome-scale metabolic model of an organism or community that the file does not name. It holds 11 reactions and 8 genes.
The model file names no subsystems; reactions are grouped by the subsystem or pathway that their identifiers have in BiGG, VMH, KEGG or MetaCyc, so a group may be only a fragment of its pathway.

reaction | equation | compartment | EC | gene rule | PMID
3-Methyl-2-oxopentanoate:lipoamide oxidoreductase(decarboxylating and acceptor-2-methylpropanoylating) | (S)-3-Methyl-2-oxopentanoate + H+ + Lipoamide -> S-(2-Methylbutanoyl)-dihydrolipoamide + CO2 | cytosol | 1.2.4.4 | k141_35_32 | -
S-2-methylbutanoyl-CoA enzyme N6-dihydrolipoyllysine | S-(2-Methylbutanoyl)-dihydrolipoamide + CoA <-> 2-Methylbutanoyl-CoA + Dihydrolipoamide | cytosol | - | k141_35_31 | -
2-methylpropanoyl-CoA enzyme N6-dihydrolipoyllysine | Dihydrolipoamide + Isobutyryl-CoA <-> S-(2-Methylpropanoyl)-dihydrolipoamide + CoA + H+ | cytosol | - | k141_35_31 | -
Alkaline phosphatase | Dihydroxyacetone phosphate + H2O -> Dihydroxyacetone + Phosphate | cytosol | - | k141_116_350 | -
BKDA2 | 3-Methyl-2-oxobutanoate + Lipoamide -> S-(2-Methylpropanoyl)-dihydrolipoamide + CO2 | cytosol | - | k141_35_32 | -
Glycerate kinase | ATP + (R)-Glycerate -> 3-Phospho-D-glycerate + ADP + H+ | cytosol | - | k141_27_6 | -
Glycerophosphodiester phosphodiesterase (Glycerophosphocholine) | Sn-Glycero-3-phosphocholine + H2O -> Choline + Glycerol 3-phosphate + H+ | extracellular space | - | k141_116_202 or k141_116_318 or k141_36_22 | -
Glycerophosphodiester phosphodiesterase (Glycerophosphoethanolamine) | Glycerophosphoglycerol + H2O -> Glycerol 3-phosphate + Glycerol + H+ | extracellular space | - | k141_116_202 or k141_116_318 or k141_36_22 | -
Glycerophosphodiester phosphodiesterase (Glycerophosphoserine) | Glycerophosphoserine + H2O -> Glycerol 3-phosphate + H+ + L-Serine | extracellular space | - | k141_116_202 or k141_116_318 or k141_36_22 | -
Glycerophosphodiester phosphodiesterase (Glycerophosphoglycerol) | Glycerophosphoglycerol [extracellular space] + H2O [cytosol] -> Glycerol 3-phosphate [cytosol] + Glycerol [cytosol] + H+ [cytosol] | several | - | k141_116_202 or k141_116_318 or k141_36_22 | -
NAD diphosphatase, peroxisomal | H2O + NAD+ <-> AMP + NMN + 2 H+ | cytosol | - | k141_68_5 | -